Cardiolipin Biosynthesis CL(10:0/13:0/18:2(9Z,11Z)/24:0) (SMP0177106, PW178798)

Organism: Homo sapiens
Category: Metabolic

Summary
Cardiolipin (CL) is an important component of the inner mitochondrial membrane where it constitutes about 20% of the total lipid composition. It is essential for the optimal function of numerous enzymes that are involved in mitochondrial energy metabolism (Wikipedia). Cardiolipin biosynthesis occurs mainly in the mitochondria, but there also exists an alternative synthesis route for CDP-diacylglycerol that takes place in the endoplasmic reticulum. This second route may supplement this pathway. All membrane-localized enzymes are coloured dark green in the image. First, dihydroxyacetone phosphate (or glycerone phosphate) from glycolysis is used by the cytosolic enzyme glycerol-3-phosphate dehydrogenase [NAD(+)] to synthesize sn-glycerol 3-phosphate. Second, the mitochondrial outer membrane enzyme glycerol-3-phosphate acyltransferase esterifies an acyl-group to the sn-1 position of sn-glycerol 3-phosphate to form 1-acyl-sn-glycerol 3-phosphate (lysophosphatidic acid or LPA). Third, the enzyme 1-acyl-sn-glycerol-3-phosphate acyltransferase converts LPA into phosphatidic acid (PA or 1,2-diacyl-sn-glycerol 3-phosphate) by esterifying an acyl-group to the sn-2 position of the glycerol backbone. PA is then transferred to the inner mitochondrial membrane to continue cardiolipin synthesis. Fourth, magnesium-dependent phosphatidate cytidylyltransferase catalyzes the conversion of PA into CDP-diacylglycerol. Fifth, CDP-diacylglycerol--glycerol-3-phosphate 3-phosphatidyltransferase synthesizes phosphatidylglycerophosphate (PGP). Sixth, phosphatidylglycerophosphatase and protein-tyrosine phosphatase dephosphorylates PGP to form phosphatidylglycerol (PG). Last, cardiolipin synthase catalyzes the synthesis of cardiolipin by transferring a phosphatidyl group from a second CDP-diacylglycerol to PG. It requires a divalent metal cation cofactor.

References
PMID 16678169, PMID 21173190, PMID 22409430, PMID 18238778, PMID 16460752, PMID 24549054, PMID 7772607, PMID 14702039, PMID 17974005